C_symbiosum (DriesClose/Validation-PaRMMoSaHN): L-lysine biosynthesis II
Organism: an organism or community that the file does not name
8 reactions and 16 genes.

- ATP + L-Aspartate <-> ADP + 4-Phospho-L-aspartate in the cytosol. ATP:L-aspartate 4-phosphotransferase (EC 2.7.2.4), encoded by NOEMGP_10365.
- Phosphate + NADP + L-Aspartate4-semialdehyde <-> H+ + NADPH + 4-Phospho-L-aspartate in the cytosol. L-Aspartate-4-semialdehyde:NADP+ oxidoreductase (phosphorylating) (EC 1.2.1.11), encoded by NOEMGP_01445.
- Pyruvate + L-Aspartate4-semialdehyde -> H2O + H+ + (2S,4S)-4-Hydroxy-2,3,4,5-tetrahydrodipicolinate in the cytosol. L-Aspartate-4-semialdehyde hydro-lyase (adding pyruvate and cyclizing) (EC 4.3.3.7, 4.2.1.52), encoded by NOEMGP_04640 or NOEMGP_14890.
- H+ + NADH + (2S,4S)-4-Hydroxy-2,3,4,5-tetrahydrodipicolinate -> H2O + NAD + tetrahydrodipicolinate in the cytosol. 2,3,4,5-Tetrahydrodipicolinate:NAD+ oxidoreductase (EC 1.17.1.8, 1.3.1.26), encoded by NOEMGP_04635.
- H+ + NADPH + (2S,4S)-4-Hydroxy-2,3,4,5-tetrahydrodipicolinate -> H2O + NADP + tetrahydrodipicolinate in the cytosol. 2,3,4,5-Tetrahydrodipicolinate:NADP+ oxidoreductase (EC 1.17.1.8, 1.3.1.26), encoded by NOEMGP_04635.
- H2O + N-acetyl-LL-2,6-diaminopimelate -> Acetate + LL-2,6-Diaminopimelate in the cytosol. N6-Acetyl-LL-2,6-diaminoheptanedioate amidohydrolase (EC 3.5.1.47, 3.1.1.62), encoded by NOEMGP_02885 or NOEMGP_07550 or NOEMGP_07555 or NOEMGP_13355 or NOEMGP_13680 or NOEMGP_14365 or NOEMGP_17185 or NOEMGP_17390 or NOEMGP_21895.
- LL-2,6-Diaminopimelate <-> meso-2,6-Diaminopimelate in the cytosol. LL-2,6-Diaminoheptanedioate 2-epimerase (EC 5.1.1.7), encoded by NOEMGP_18755.
- H+ + meso-2,6-Diaminopimelate -> CO2 + L-Lysine in the cytosol. meso-2,6-diaminoheptanedioate carboxy-lyase (L-lysine-forming) (EC 4.1.1.20), encoded by NOEMGP_21170.

Genes: NOEMGP_21170, NOEMGP_10365, NOEMGP_01445, NOEMGP_04640, NOEMGP_14890, NOEMGP_02885, NOEMGP_07550, NOEMGP_07555, NOEMGP_13355, NOEMGP_13680, NOEMGP_14365, NOEMGP_17185, NOEMGP_17390, NOEMGP_21895, NOEMGP_18755, NOEMGP_04635